output (mishakula-group/BioEMMA_article): gallate degradation III (anaerobic)
Organism: an organism or community that the file does not name
15 reactions and 12 genes.

- ATP + Propionate <-> ADP + Propionyl phosphate in the cytosol. ATP:propanoate phosphotransferase (EC 2.7.2.15, 2.7.2.1), encoded by BJKHBEAE_00140 or BJKHBEAE_01008 or BJKHBEAE_01246 or BJKHBEAE_01247 or BJKHBEAE_01921.
- Propionate + Lactoyl-CoA <-> H+ + L-Lactate + Propionyl-CoA in the cytosol. lactoyl-CoA:propanoate CoA-transferase (EC 2.8.3.1, 2.8.3.8), encoded by (BJKHBEAE_00295 or BJKHBEAE_01086) and BJKHBEAE_01085.
- Acetyl-CoA + Propionate <-> Acetate + Propionyl-CoA in the cytosol. Acetyl-CoA:propanoate CoA-transferase (EC 2.8.3.1, 2.8.3.8), encoded by (BJKHBEAE_00295 or BJKHBEAE_01086) and BJKHBEAE_01085.
- ATP + Acetate <-> ADP + Acetylphosphate in the cytosol. ATP:acetate phosphotransferase (EC 2.7.2.1), encoded by BJKHBEAE_00140 or BJKHBEAE_01008 or BJKHBEAE_01246 or BJKHBEAE_01247 or BJKHBEAE_01921.
- Phosphate + Acetyl-CoA <-> CoA + Acetylphosphate in the cytosol. acetyl-CoA:phosphate acetyltransferase (EC 2.3.1.8), encoded by BJKHBEAE_01007 or BJKHBEAE_01249.
- Acetate + Butyryl-CoA <-> Acetyl-CoA + Butyrate in the cytosol. Butanoyl-CoA:acetate CoA-transferase (EC 2.8.3.1, 2.8.3.8), encoded by (BJKHBEAE_00295 or BJKHBEAE_01086) and BJKHBEAE_01085.
- Acetate + Acetoacetyl-CoA <-> Acetyl-CoA + Acetoacetate in the cytosol. Acetoacetyl-CoA:acetate CoA-transferase (EC 2.8.3.1, 2.8.3.8), encoded by BJKHBEAE_01085 and BJKHBEAE_01086.
- Acetate + Lactoyl-CoA <-> H+ + L-Lactate + Acetyl-CoA in the cytosol. rxn03798 (EC 2.8.3.1, 2.8.3.8), encoded by (BJKHBEAE_00295 or BJKHBEAE_01086) and BJKHBEAE_01085.
- H+ + Acetyl-CoA + 3-Hydroxy-5-oxohexanoate <-> Acetate + 3-Hydroxy-5-oxohexanoyl-CoA in the cytosol. 3-hydroxy-5-oxohexanoyl-CoA:acetate CoA-transferase (EC 2.8.3.1, 2.8.3.8), encoded by (BJKHBEAE_00295 or BJKHBEAE_01086) and BJKHBEAE_01085.
- Acetate + Acyl-CoA -> H+ + Acetyl-CoA + Alkanate in the cytosol. Acyl-CoA:acetate CoA-transferase (EC 2.8.3.1, 2.8.3.8), encoded by (BJKHBEAE_00295 or BJKHBEAE_01086) and BJKHBEAE_01085.
- Acetyl-CoA + Hexanoate <-> Acetate + Hexanoyl-CoA in the cytosol. Acetyl-CoA:hexanoate-CoA transferase (EC 2.8.3.1, 2.8.3.8), encoded by (BJKHBEAE_00295 or BJKHBEAE_01086) and BJKHBEAE_01085.
- (S)-3-Hydroxybutyryl-CoA <-> H2O + Crotonyl-CoA in the cytosol. (S)-3-Hydroxybutanoyl-CoA hydro-lyase (EC 4.2.1.55), encoded by BJKHBEAE_04003.
- (R)-3-Hydroxybutanoyl-CoA <-> H2O + Crotonyl-CoA in the cytosol. (3R)-3-Hydroxybutanoyl-CoA hydro-lyase (EC 4.2.1.55), encoded by BJKHBEAE_04003.
- H2O + H+ + Crotonyl-CoA <-> 3-Hydroxybutanoyl-CoA in the cytosol. rxn03874 (EC 4.2.1.55), encoded by BJKHBEAE_04003.
- H+ + Gallate -> CO2 + Pyrogallol in the cytosol. Gallate carboxy-lyase (EC 4.1.1.59), encoded by BJKHBEAE_00993.